Pathway: Cornified envelope formation - Halomonas sp. BDJS001
KEGG pathway habd04382
Organism: Halomonas sp. BDJS001 (Prokaryotes > Bacteria > other Gammaproteobacteria > Halomonas)
Genes are placed on KEGG's reference pathway by orthology. The organism may not use every step.
Class: Organismal Systems > Development and regeneration

[Genes]
* OM794_05385: SDR family NAD(P)-dependent oxidoreductase [K04708; EC 1.1.1.102]
* hutH (OM794_07580): (GenBank) histidine ammonia-lyase [K01745; EC 4.3.1.3]
* OM794_07615: histidine ammonia-lyase [K01745; EC 4.3.1.3]
